Phenylpropanoid biosynthesis in Salmonella enterica subsp enterica serovar Agona str 28 O 08
Subsystem of AGORA2 Salmonella enterica subsp enterica serovar Agona str 28 O 08, a genome-scale metabolic model of Salmonella enterica subsp enterica serovar Agona str 28 O 08, version 2.01. It holds 4 reactions and 2 genes.

1. Coniferyl aldehyde:NADP oxidoreductase (CALDHOR)
   Coniferaldehyde + H2O + NADP+ ⇌ Ferulate + 2 H+ + NADPH  (cytosol)
   Genes: SA28_RS12495 or WP_000173208.1

2. Coniferyl aldehyde:NAD oxidoreductase (CALDOR)
   Coniferaldehyde + H2O + NAD+ ⇌ Ferulate + 2 H+ + NADH  (cytosol)
   Genes: WP_000173208.1 or SA28_RS12495

3. sinapoyl aldehyde:NADP oxidoreductase (SALDOR)
   H2O + NADP+ + Sinapaldehyde ⇌ 2 H+ + NADPH + Sinapate  (cytosol)
   Genes: SA28_RS12495 or WP_000173208.1

4. sinapoyl aldehyde:NAD oxidoreductase (SPLALDOR)
   H2O + NAD+ + Sinapaldehyde ⇌ 2 H+ + NADH + Sinapate  (cytosol)
   Genes: WP_000173208.1 or SA28_RS12495

Genes: SA28_RS12495, WP_000173208.1